Anaplerotic Reactions in an organism or community that the file does not name
Subsystem of SRR9222392.asm1 (Gibbons-Lab/2021_microbiome_course_data), a genome-scale metabolic model of an organism or community that the file does not name. It holds 4 reactions and 4 genes.
The model file names no subsystems; reactions are grouped by the subsystem or pathway that their identifiers have in BiGG, VMH, KEGG or MetaCyc, so a group may be only a fragment of its pathway.

1. Malic enzyme (NAD) (ME1), EC 1.1.1.38, 1.1.1.39
   L-Malate + NAD+ -> CO2 + NADH + Pyruvate  (cytosol)
   Genes: k79_403_106
   Rhea 12653, 12654; KEGG R00214; MetaNetX MNXR101446

2. Malic enzyme (NADP) (ME2), EC 1.1.1.40
   L-Malate + NADP+ -> CO2 + NADPH + Pyruvate  (cytosol)
   Genes: k79_403_106
   Rhea 18253, 18254; KEGG R00216; MetaNetX MNXR101443

3. Inorganic diphosphatase (PPA), EC 3.6.1.1
   H2O + Diphosphate -> H+ + 2 Phosphate  (cytosol)
   Genes: k79_339_41 or k79_568_1 or k79_695_29
   Rhea 24576, 24577; KEGG R00004; MetaNetX MNXR100808

4. Inorganic triphosphatase (PPA2), EC 3.6.1.25
   H2O + Inorganic triphosphate -> H+ + Phosphate + Diphosphate  (cytosol)
   Genes: k79_568_1 or k79_695_29
   Rhea 14157, 14158; KEGG R00138; MetaNetX MNXR103069

Genes: k79_403_106, k79_339_41, k79_568_1, k79_695_29